One subsystem of P1_H3 (Mvgnu/glyclact), a genome-scale metabolic model of an organism or community that the file does not name: 130 reactions and 3 genes.
The model file names no subsystems; reactions are grouped by the subsystem or pathway that their identifiers have in BiGG, VMH, KEGG or MetaCyc, so a group may be only a fragment of its pathway.

- 4-Hydroxy-benzyl alcohol [extracellular space] ⇌ 4-Hydroxy-benzyl alcohol [periplasm]. 4-hydroxy-benzyl alcohol transport via diffusion (extracellular to periplasm), encoded by PNJCJDOM_04242. MetaNetX MNXR95007.
- Acetate [extracellular space] ⇌ Acetate [periplasm]. Acetate transport via diffusion (extracellular to periplasm), encoded by PNJCJDOM_04242. Rhea 27814, 27815; MetaNetX MNXR95431.
- Butanesulfonate [extracellular space] ⇌ Butanesulfonate [periplasm]. Butanesulfonate transport via diffusion (extracellular to periplasm), encoded by PNJCJDOM_04242. MetaNetX MNXR96351.
- Butyrate (n-C4:0) [extracellular space] ⇌ Butyrate (n-C4:0) [periplasm]. Butyrate transport via diffusion (extracellular to periplasm), encoded by PNJCJDOM_04242. MetaNetX MNXR96352.
- Calcium [extracellular space] ⇌ Calcium [periplasm]. Calcium (Ca+2) transport via diffusion (extracellular to periplasm) (EC 3.6.3.8), encoded by PNJCJDOM_04242. Rhea 29671, 29672; MetaNetX MNXR96436.
- Cadmium [extracellular space] ⇌ Cadmium [periplasm]. Cadmium (Cd+2) transport via diffusion (extracellular to periplasm), encoded by PNJCJDOM_04242. Rhea 28707, 28708; MetaNetX MNXR96499.
- Chloride [extracellular space] ⇌ Chloride [periplasm]. Chloride (Cl-1) transport via diffusion (extracellular to periplasm), encoded by PNJCJDOM_04242. Rhea 29823, 29824; MetaNetX MNXR96797.
- CO2 [extracellular space] ⇌ CO2 [periplasm]. CO2 transport via diffusion (extracellular to periplasm), encoded by PNJCJDOM_04242 (can also be spontaneous). MetaNetX MNXR96810.
- Co2+ [extracellular space] ⇌ Co2+ [periplasm]. Cobalt (Co+2) transport via diffusion (extracellular to periplasm), encoded by PNJCJDOM_04242. Rhea 28578, 28579; MetaNetX MNXR96821.
- Copper [extracellular space] ⇌ Copper [periplasm]. Copper (Cu+2) transport via diffusion (extracellular to periplasm), encoded by PNJCJDOM_04242. Rhea 28703, 28704; MetaNetX MNXR96951.
- Cu+ [extracellular space] ⇌ Cu+ [periplasm]. Copper (Cu+1) transport via diffusion (extracellular to periplasm), encoded by PNJCJDOM_04242. MetaNetX MNXR96954.
- Ethanesulfonate [extracellular space] ⇌ Ethanesulfonate [periplasm]. Ethanesulfonate transport via diffusion (extracellular to periplasm), encoded by PNJCJDOM_04242. MetaNetX MNXR97978.
- Ethanol [extracellular space] ⇌ Ethanol [periplasm]. Ethanol transport via diffusion (extracellular to periplasm), encoded by PNJCJDOM_04242. Rhea 35267, 35268; MetaNetX MNXR97980.
- Fe2+ [extracellular space] ⇌ Fe2+ [periplasm]. Iron (II) transport via diffusion (extracellular to periplasm), encoded by PNJCJDOM_02313 or PNJCJDOM_04242. Rhea 28486, 28487; MetaNetX MNXR99505.
- Iron (Fe3+) [extracellular space] ⇌ Iron (Fe3+) [periplasm]. Iron (III) transport via diffusion (extracellular to periplasm), encoded by PNJCJDOM_04242. Rhea 34971, 34972; MetaNetX MNXR99522.
- Formate [extracellular space] ⇌ Formate [periplasm]. Formate transport via diffusion (extracellular to periplasm), encoded by PNJCJDOM_04242. Rhea 29679, 29680; MetaNetX MNXR99620.
- D-Galacturonate [extracellular space] ⇌ D-Galacturonate [periplasm]. D-galacturonate transport via diffusion (extracellular to periplasm), encoded by PNJCJDOM_04242. MetaNetX MNXR100021.
- D-Glucuronate [extracellular space] ⇌ D-Glucuronate [periplasm]. D-glucuronat transport via diffusion (extracellular to periplasm), encoded by PNJCJDOM_04242. MetaNetX MNXR100235.
- Glycerol [extracellular space] ⇌ Glycerol [periplasm]. Glycerol transport via diffusion (extracellular to periplasm), encoded by PNJCJDOM_04242. Rhea 29675, 29676; MetaNetX MNXR100343.
- H2O [extracellular space] ⇌ H2O [periplasm]. H2O transport via diffusion (extracellular to periplasm), encoded by PNJCJDOM_04242 (can also be spontaneous). Rhea 29667, 29668; MetaNetX MNXR98641.
- Hydrogen [extracellular space] ⇌ Hydrogen [periplasm]. Hydrogen transport via diffusion (extracellular to periplasm), encoded by PNJCJDOM_04242. MetaNetX MNXR100495.
- Hypoxanthine [extracellular space] ⇌ Hypoxanthine [periplasm]. Hypoxanthine transport via diffusion (extracellular to periplasm), encoded by PNJCJDOM_04242. MetaNetX MNXR100749.
- H+ [extracellular space] ⇌ H+ [periplasm]. Proton transport via diffusion (extracellular to periplasm), encoded by PNJCJDOM_04242. Rhea 34979, 34980; MetaNetX MNXR100765.
- L-Isoleucine [extracellular space] ⇌ L-Isoleucine [periplasm]. L-isoleucine transport via diffusion (extracellular to periplasm), encoded by PNJCJDOM_04242. MetaNetX MNXR100824.
- Isethionic acid [extracellular space] ⇌ Isethionic acid [periplasm]. Isethionate transport via diffusion (extracellular to periplasm), encoded by PNJCJDOM_04242. MetaNetX MNXR100881.
- Potassium [extracellular space] ⇌ Potassium [periplasm]. Potassium transport via diffusion (extracellular to periplasm), encoded by PNJCJDOM_04242. Rhea 29463, 29464; MetaNetX MNXR100950.
- L-Leucine [extracellular space] ⇌ L-Leucine [periplasm]. L-leucine transport via diffusion (extracellular to periplasm), encoded by PNJCJDOM_04242. MetaNetX MNXR101057.
- L-Lysine [extracellular space] ⇌ L-Lysine [periplasm]. L-lysine transport via diffusion (extracellular to periplasm), encoded by PNJCJDOM_04242. MetaNetX MNXR101269.
- Methanol [extracellular space] ⇌ Methanol [periplasm]. Methanol transport via diffusion (extracellular to periplasm), encoded by PNJCJDOM_04242 (can also be spontaneous). Rhea 34871, 34872; MetaNetX MNXR101464.
- Magnesium [extracellular space] ⇌ Magnesium [periplasm]. Magnesium (Mg+2) transport via diffusion (extracellular to periplasm), encoded by PNJCJDOM_04242. Rhea 29827, 29828; MetaNetX MNXR101507.
- Manganese [extracellular space] ⇌ Manganese [periplasm]. Manganese (Mn+2) transport via diffusion (extracellular to periplasm), encoded by PNJCJDOM_04242. Rhea 28699, 28700; MetaNetX MNXR101670.
- Molybdate [extracellular space] ⇌ Molybdate [periplasm]. Molybdate transport via diffusion (extracellular to periplasm), encoded by PNJCJDOM_04242. Rhea 34907, 34908; MetaNetX MNXR101690.
- Methanesulfonate [extracellular space] ⇌ Methanesulfonate [periplasm]. Methanesulfonate transport via diffusion (extracellular to periplasm), encoded by PNJCJDOM_04242. MetaNetX MNXR101742.
- Sodium [extracellular space] ⇌ Sodium [periplasm]. Sodium transport via diffusion (extracellular to periplasm), encoded by PNJCJDOM_04242. Rhea 34963, 34964; MetaNetX MNXR101804.
- Ammonium [extracellular space] ⇌ Ammonium [periplasm]. Ammonia transport via diffusion (extracellular to periplasm), encoded by PNJCJDOM_04242 (can also be spontaneous). Rhea 28747, 28748; MetaNetX MNXR101950.
- Nickel [extracellular space] ⇌ Nickel [periplasm]. Nickel transport via diffusion (extracellular to periplasm), encoded by PNJCJDOM_04242. Rhea 29831, 29832; MetaNetX MNXR101958.
- Nitrite [extracellular space] ⇌ Nitrite [periplasm]. Nitrite transport via diffusion (extracellular to periplasm), encoded by PNJCJDOM_04242. Rhea 28983, 28984; MetaNetX MNXR101912.
- Nitrate [extracellular space] ⇌ Nitrate [periplasm]. Nitrate transport via diffusion (extracellular to periplasm), encoded by PNJCJDOM_04242. Rhea 34923, 34924; MetaNetX MNXR101992.
- O2 [extracellular space] ⇌ O2 [periplasm]. Oxygen transport via diffusion (extracellular to periplasm), spontaneous (no gene). MetaNetX MNXR102090.
- Phosphate [extracellular space] ⇌ Phosphate [periplasm]. Phosphate transport via diffusion (extracellular to periplasm), encoded by PNJCJDOM_04242. Rhea 32823, 32824; MetaNetX MNXR102871.
- Propionate (n-C3:0) [extracellular space] ⇌ Propionate (n-C3:0) [periplasm]. Propionate transport via diffusion, encoded by PNJCJDOM_04242. MetaNetX MNXR103094.
- Pyruvate [extracellular space] ⇌ Pyruvate [periplasm]. Pyruvate transport via diffusion (extracellular to periplasm), encoded by PNJCJDOM_04242. MetaNetX MNXR103384.
- Sulfite [extracellular space] ⇌ Sulfite [periplasm]. Sulfite transport via diffusion (extracellular to periplasm), encoded by PNJCJDOM_04242. MetaNetX MNXR104460.
- Sulfate [extracellular space] ⇌ Sulfate [periplasm]. Sulfate transport via diffusion (extracellular to periplasm), encoded by PNJCJDOM_01276 or PNJCJDOM_04242. Rhea 34983, 34984; MetaNetX MNXR104469.
- Sulfoacetate [extracellular space] ⇌ Sulfoacetate [periplasm]. Sulfoaceate transport via diffusion (extracellular to periplasm), encoded by PNJCJDOM_04242. MetaNetX MNXR104646.
- Taurine [extracellular space] ⇌ Taurine [periplasm]. Taurine transport via diffusion (extracellular to periplasm), encoded by PNJCJDOM_04242. MetaNetX MNXR104733.
- Thiosulfate [extracellular space] ⇌ Thiosulfate [periplasm]. Thiosulfate transport via diffusion (extracellular to periplasm), encoded by PNJCJDOM_04242. Rhea 32807, 32808; MetaNetX MNXR104966.
- L-Valine [extracellular space] ⇌ L-Valine [periplasm]. L-valine transport via diffusion (extracellular to periplasm), encoded by PNJCJDOM_04242. Rhea 29703, 29704; MetaNetX MNXR105190.
- Zinc [extracellular space] ⇌ Zinc [periplasm]. Zinc (Zn+2) transport via diffusion (extracellular to periplasm), encoded by PNJCJDOM_04242. Rhea 29351, 29352; MetaNetX MNXR105280.
Boundary reactions, extracellular space, both ways: 2',3'-Cyclic AMP; 2',3'-Cyclic CMP; 2',3'-Cyclic GMP; 2',3'-Cyclic UMP; Meso-2,6-Diaminoheptanedioate; D-Glycerate 2-phosphate; 3-Phospho-D-glycerate; 4-Aminobutanoate; Acetoacetate; N-Acetyl-D-glucosamine; Cis-Aconitate; O-Acetyl-L-serine; Adenine; 2-Aminoethylphosphonate; 2-Oxoglutarate; D-Alanyl-D-alanine; L-Alanine; D-Allose; AMP; N-Acetyl-D-glucosamine(anhydrous)N-Acetylmuramic acid; Arsenite; L-Aspartate; Beta-Alanine; Choline; Citrate; CMP; Hydrogen cyanide; DAMP; D Arabinose; Decanoate (n-C10:0); DCMP; DGMP; Deoxyguanosine; DIMP C10H12N4O7P; Deoxyinosine; D-Serine; DTMP; DUMP; D-Lactate; Sn-Glycero-3-phosphocholine; Sn-Glycero-3-phosphoethanolamine; Sn-Glycero-3-phospho-1-inositol; Glycerophosphoserine; D-Galactarate; D-Gluconate; D-Glucarate; L-Glutamine; Glycolate; GMP; L-Histidine; Hexanoate (n-C6:0); Isocitrate; IMP; L-alanine-D-glutamate; L-alanine-L-glutamate; L-Lactate; D-Methionine; L-Methionine; NMN; Octanoate (n-C8:0); Ornithine; Orotate; Phenylacetaldehyde; Phenethylamine; Phosphoenolpyruvate; (R)-Pantothenate; Propanal; L-Prolinylglycine; L-Proline; Putrescine; D-Ribose; Salmochelin-SX; Selenate; Selenite; Sucrose; Thiocyanate; L-Threonine; Trehalose; Tetracycline; UMP; Xanthosine 5'-phosphate.

Subsystem: Transport, Outer Membrane Porin